# De Novo Triacylglycerol Biosynthesis TG(15:0/18:1(11Z)/22:4(7Z,10Z,13Z,16Z)) (SMP0073612, PW074628)

Organism: Bos taurus
Category: Metabolic

## Description
A triglyceride (TG, triacylglycerol, TAG, or triacylglyceride) is an ester derived from glycerol and three fatty acids. Triglycerides are the main constituents of body fat in humans and other animals, as well as vegetable fat. They are also present in the blood to enable the bidirectional transference of adipose fat and blood glucose from the liver, and are a major component of human skin oils (Wikipedia). De novo biosynthesis of triglycerides is also known as the phosphatidic acid pathway, and it is mainly associated with the liver and adipose tissue. All membrane-localized enzymes are coloured dark green in the image. First, dihydroxyacetone phosphate (or glycerone phosphate) from glycolysis is used by the cytosolic enzyme glycerol-3-phosphate dehydrogenase [NAD(+)] to synthesize sn-glycerol 3-phosphate. Second, the mitochondrial outer membrane enzyme glycerol-3-phosphate acyltransferase esterifies an acyl-group to the sn-1 position of sn-glycerol 3-phosphate to form 1-acyl-sn-glycerol 3-phosphate (lysophosphatidic acid or LPA). The next three steps are localized to the endoplasmic reticulum membrane. The enzyme 1-acyl-sn-glycerol-3-phosphate acyltransferase converts LPA into phosphatidic acid (1,2-diacyl-sn-glycerol 3-phosphate) by esterifying an acyl-group to the sn-2 position of the glycerol backbone. Next, magnesium-dependent phosphatidate phosphatase catalyzes the conversion of phosphatidic acid into diacylglycerol. Last, the enzyme diacylglycerol O-acyltransferase synthesizes triacylglycerol from diacylglycerol and a fatty acyl-CoA.

## Proteins
Glycerol-3-phosphate dehydrogenase [NAD(+)], cytoplasmic (GPD1, Q5EA88); Dihydroxyacetone phosphate acyltransferase (GNPAT, A4IF87); Lipin 1 (LPIN1, E1BPE8); Diacylglycerol O-acyltransferase 1 (DGAT1, Q8MK44); 1-acyl-sn-glycerol-3-phosphate acyltransferase alpha (AGPAT1, Q95JH2)

## Metabolites
Adrenoyl-CoA; Coenzyme A; DG(15:0/18:1(11Z)/0:0); Dihydroxyacetone phosphate; Glycerol 3-phosphate; Hydrogen Ion; LPA(15:0/0:0); NAD; NADH; PA(15:0/18:1(11Z)); Pentadecanoyl-CoA; Phosphate; TG(15:0/18:1(11Z)/22:4(7Z,10Z,13Z,16Z)); Water; cis-Vaccenoyl-CoA

## Reactions and transport
1. NADH + Dihydroxyacetone phosphate + Hydrogen Ion => NAD + Glycerol 3-phosphate; catalyst: Glycerol-3-phosphate dehydrogenase [NAD(+)], cytoplasmic (GPD1)
2. Pentadecanoyl-CoA + Glycerol 3-phosphate => Coenzyme A + LPA(15:0/0:0); catalyst: Dihydroxyacetone phosphate acyltransferase (GNPAT)
3. Transport: LPA(15:0/0:0) [Mitochondrial Outer Membrane] => LPA(15:0/0:0) [Endoplasmic Reticulum Membrane]
4. LPA(15:0/0:0) + cis-Vaccenoyl-CoA => Coenzyme A + PA(15:0/18:1(11Z)); catalyst: 1-acyl-sn-glycerol-3-phosphate acyltransferase alpha (AGPAT1)
5. Water + PA(15:0/18:1(11Z)) => DG(15:0/18:1(11Z)/0:0) + Phosphate; catalyst: Lipin 1 (LPIN1)
6. DG(15:0/18:1(11Z)/0:0) + Adrenoyl-CoA => Coenzyme A + TG(15:0/18:1(11Z)/22:4(7Z,10Z,13Z,16Z)); catalyst: Diacylglycerol O-acyltransferase 1 (DGAT1)

## Linked pathways
Glycolysis via Dihydroxyacetone phosphate